One subsystem of KBase model GCF_000010065.1, a genome-scale metabolic model of Synechococcus elongatus PCC 6301: 3 reactions and 1 gene.
The model file names no subsystems; reactions are grouped by the subsystem or pathway that their identifiers have in BiGG, VMH, KEGG or MetaCyc, so a group may be only a fragment of its pathway.

reaction | equation | compartment | EC | gene rule | PMID
L-Isoleucine:2-oxoglutarate aminotransferase | 2-Oxoglutarate + L-Isoleucine <=> L-Glutamate + 3MOP | cytosol | 2.6.1.42 | SYC_RS02665 | -
L-Valine:2-oxoglutarate aminotransferase | 2-Oxoglutarate + L-Valine <=> L-Glutamate + 3-Methyl-2-oxobutanoate | cytosol | 2.6.1.42, 2.6.1.6 | SYC_RS02665 | -
L-Leucine:2-oxoglutarate aminotransferase | 2-Oxoglutarate + L-Leucine <=> L-Glutamate + 4MOP | cytosol | 2.6.1.42, 2.6.1.6, 2.6.1.67 | SYC_RS02665 | -

Subsystem: Valine, leucine and isoleucine degradation